Lysine degradation - Microbacterium sp. PAMC 28756
KEGG pathway mip00310
Organism: Microbacterium sp. PAMC 28756 (Prokaryotes > Bacteria > Actinomycetota > Microbacterium)
The steps and any description are KEGG's general ones. This genome's genes are matched to them by orthology.
Class: Metabolism > Amino acid metabolism

Reactions:
* 5-Aminopentanoate <=> 5-Oxopentanoate. 5-Aminopentanoate + 2-Oxoglutarate <=> 5-Oxopentanoate + L-Glutamate (R02274, EC 2.6.1.48). Catalysed by 4-aminobutyrate aminotransferase / (S)-3-amino-2-methylpropionate transaminase / 5-aminovalerate transaminase: AXH82_02660, AXH82_03520.
* 5-Oxopentanoate <=> Glutarate. 5-Oxopentanoate + NAD+ + H2O <=> Glutarate + NADH + H+ (R02401, EC 1.2.1.20). Catalysed by succinate-semialdehyde dehydrogenase / glutarate-semialdehyde dehydrogenase: AXH82_02635, AXH82_02640.
* Glutaryl-CoA => Crotonoyl-CoA. Glutaryl-CoA + Electron-transferring flavoprotein <=> Crotonoyl-CoA + Reduced electron-transferring flavoprotein + CO2 (R02488, EC 1.3.8.6). Catalysed by glutaryl-CoA dehydrogenase: AXH82_10945.
* Crotonoyl-CoA => (S)-3-Hydroxybutanoyl-CoA. (S)-3-Hydroxybutanoyl-CoA <=> Crotonoyl-CoA + H2O (R03026, EC 4.2.1.17). Catalysed by enoyl-CoA hydratase: AXH82_04285.
* Acetoacetyl-CoA => Acetyl-CoA. 2 Acetyl-CoA <=> CoA + Acetoacetyl-CoA (R00238, EC 2.3.1.9). Catalysed by acetyl-CoA C-acetyltransferase: AXH82_04245, AXH82_13765.
* Enzyme N6-(dihydrolipoyl)lysine => Enzyme N6-(lipoyl)lysine. Enzyme N6-(dihydrolipoyl)lysine + NAD+ <=> Enzyme N6-(lipoyl)lysine + NADH + H+ (R07618, EC 1.8.1.4). Catalysed by dihydrolipoyl dehydrogenase: AXH82_15455.
* 4-Trimethylammoniobutanal => 4-Trimethylammoniobutanoate. 4-Trimethylammoniobutanal + NAD+ + H2O <=> 4-Trimethylammoniobutanoate + NADH + H+ (R03283, EC 1.2.1.3). Catalysed by aldehyde dehydrogenase (NAD+): AXH82_16425.
